One subsystem of reduced_model_S26 (LewisLabUCSD/iCHO3K), a genome-scale metabolic model of an organism or community that the file does not name: 32 reactions and 49 genes.

1. 3-Hydroxy-L-kynurenine:2-oxoglutarate aminotransferase, EC 2.6.1.7
   2-oxoglutarate + 3-hydroxy-l-kynurenine => l-glutamate(1-) + 4-(2-amino-3-hydroxyphenyl)-2,4-dioxobutanoate  (mitochondrion)
   Genes: Got2 or LOC100771752 or Kyat3 or Kyat1

2. Spontaneous reaction
   4-(2-amino-3-hydroxyphenyl)-2,4-dioxobutanoate <=> h2o + xanthurenic acid  (mitochondrion)

3. Kynurenine-Oxoglutarate Transaminase
   2-oxoglutarate + 3-hydroxy-l-kynurenine <=> h2o + l-glutamate(1-) + xanthurenic acid  (mitochondrion)
   Genes: Aadat

4. Kynurenine-Oxoglutarate Transaminase
   2-oxoglutarate + l-kynurenine <=> h2o + l-glutamate(1-) + kynurenate  (mitochondrion)
   Genes: Kyat3 or Kyat1

5. 4-(2-Aminophenyl)-2,4-dioxobutanoate dehydratase (mitochondrial)
   4-(2-aminophenyl)-2,4-dioxobutanoate <=> h2o + kynurenate  (mitochondrion)

6. acetyl-CoA C-acetyltransferase, EC 2.3.1.9
   2 acetyl-coa <=> CoA + acetoacetyl-coa  (cytosol)
   Genes: LOC100760000 or LOC103163371

7. acetyl-CoA C-acetyltransferase, mitochondrial
   2 acetyl-coa <=> CoA + acetoacetyl-coa  (mitochondrion)
   Genes: (Hadha and Hadhb) or Acat1 or LOC103163371

8. 3-hydroxyacyl-CoA dehydrogenase (acetoacetyl-CoA) (mitochondria), EC 1.1.1.35
   H+ + NADH + acetoacetyl-coa <=> NAD+ + (s)-3-hydroxybutanoyl-coa  (mitochondrion)
   Genes: Hsd17b10 or Hadh or (Hadha and Hadhb)

9. 3-hydroxyacyl-CoA dehydratase (3-hydroxybutanoyl-CoA) (mitochondria), EC 4.2.1.150, 4.2.1.17, 4.2.1.55
   (s)-3-hydroxybutanoyl-coa <=> h2o + crotonoyl-coa  (mitochondrion)
   Genes: Auh or (Hadha and Hadhb) or Echs1

10. Glutaryl Coenzyme A: (Acceptor) 2, 3-Oxidoreductase (Decarboxylating)
   H+ + ubiquinone-10 + glutaryl coenzyme a <=> co2 + ubiquinol-10 + crotonoyl-coa  (mitochondrion)
   Genes: Gcdh

11. aldehyde dehydrogenase (indole-3-acetaldehyde, NAD), mitochondrial, EC 1.2.1.3
   h2o + NAD+ + indole 3 acetaldehyde c10h9no => 2 H+ + NADH + indole 3 acetate c10h8no2  (mitochondrion)
   Genes: Aldh1b1 or Aldh4a1 or Aldh2

12. glutaryl-CoA dehydrogenase (mitochondria), EC 1.3.8.6, 1.3.99.7
   H+ + FAD + glutaryl coenzyme a => co2 + FADH2 + crotonoyl-coa  (mitochondrion)
   Genes: Gcdh

13. 3-hydroxyacyl-CoA dehydrogenase (acetoacetyl-CoA) (peroxisome), EC 1.1.1.35
   H+ + NADH + acetoacetyl-coa <=> NAD+ + (s)-3-hydroxybutanoyl-coa  (peroxisome)
   Genes: Ehhadh or Hsd17b4

14. 3-hydroxyacyl-CoA dehydratase (3-hydroxybutanoyl-CoA) (perioxisome), EC 4.2.1.150, 4.2.1.17, 4.2.1.55
   (s)-3-hydroxybutanoyl-coa <=> h2o + crotonoyl-coa  (peroxisome)
   Genes: Ehhadh or Hsd17b4 or Ech1

15. kynurenine 3-monooxygenase, EC 1.14.13.9
   H+ + o2 + NADPH + l-kynurenine => h2o + NADP+ + 3 hydroxy l kynurenine c10h12n2o4  (cytosol)
   Genes: Kmo

16. 3-Hydroxy-L-kynurenine:2-oxoglutarate aminotransferase, EC 2.6.1.7
   2-oxoglutarate + 3 hydroxy l kynurenine c10h12n2o4 => l-glutamate(1-) + 4-(2-amino-3-hydroxyphenyl)-2,4-dioxobutanoate  (cytosol)
   Genes: Aadat or Kyat1

17. Spontaneous reaction
   4-(2-amino-3-hydroxyphenyl)-2,4-dioxobutanoate <=> h2o + xanthurenic acid  (cytosol)

18. Kynurenine-Oxoglutarate Transaminase
   2-oxoglutarate + 3 hydroxy l kynurenine c10h12n2o4 <=> h2o + l-glutamate(1-) + xanthurenic acid  (cytosol)
   Genes: Kyat1 or Kyat3 or LOC100771752

19. Kynurenine-Oxoglutarate Transaminase
   2-oxoglutarate + l-kynurenine <=> h2o + l-glutamate(1-) + 4-hydroxy-2-quinolinecarboxylic acid  (cytosol)
   Genes: Kyat1 or Kyat3 or LOC100771752

20. 4-(2-Aminophenyl)-2,4-dioxobutanoate dehydratase
   4-(2-aminophenyl)-2,4-dioxobutanoate <=> h2o + 4-hydroxy-2-quinolinecarboxylic acid  (cytosol)

21. 3-Hydroxy-L-kynurenine hydrolase, EC 3.7.1.3
   h2o + 3 hydroxy l kynurenine c10h12n2o4 => l-alanine + 3 hydroxyanthranilate c7h7no3  (cytosol)
   Genes: LOC100771448

22. 3-hydroxyanthranilate 3,4-dioxygenase, EC 1.13.11.6
   o2 + 3 hydroxyanthranilate c7h7no3 => H+ + 2 amino 3 carboxymuconate semialdehyde c7h6no5  (cytosol)
   Genes: Haao

23. Quinolinate Synthase (Eukaryotic)
   2 amino 3 carboxymuconate semialdehyde c7h6no5 => H+ + h2o + quinolinic acid  (cytosol)

24. L-Kynurenine:2-oxoglutarate aminotransferase, EC 2.6.1.7
   2-oxoglutarate + l-kynurenine => l-glutamate(1-) + 4-(2-aminophenyl)-2,4-dioxobutanoate  (cytosol)
   Genes: Aadat or Kyat1

25. L-Kynurenine:2-oxoglutarate aminotransferase, mitochondrial, EC 2.6.1.7
   2-oxoglutarate + l-kynurenine => l-glutamate(1-) + 4-(2-aminophenyl)-2,4-dioxobutanoate  (mitochondrion)
   Genes: Got2 or LOC100771752 or Kyat3 or Kyat1

26. L-Tryptophan decarboxy-lyase, EC 4.1.1.28
   H+ + l-tryptophan => co2 + tryptamine cytosol  (cytosol)
   Genes: Ddc

27. Tryptamine:oxygen oxidoreductase(deaminating)(flavin-containing), EC 1.4.3.21, 1.4.3.22, 1.4.3.4
   h2o + o2 + tryptamine cytosol => ammonium + hydrogen peroxide + indole 3 acetaldehyde c10h9no  (cytosol)
   Genes: Maob or LOC100763954 or LOC100760815 or Aoc2

28. aldehyde dehydrogenase (indole-3-acetaldehyde, NAD), EC 1.2.1.3
   h2o + NAD+ + indole 3 acetaldehyde c10h9no => 2 H+ + NADH + indole 3 acetate c10h8no2  (cytosol)
   Genes: LOC100756470 or LOC100757371 or Aldh7a1 or Aldh1a2 or LOC100757658 or Aldh3b2 or Aldh1a2 or LOC100755596 or LOC100761706 or LOC100768367 or LOC100768654 or Aldh1a2 or Aldh9a1 or Aldh1a3

29. RE1711
   NADP+ + 5-hydroxytryptophol <=> H+ + NADPH + 5-hydroxyindoleacetaldehyde  (cytosol)

30. 5-Hydroxyindoleacetaldehyde:oxygen oxidoreductase, EC 1.2.3.1
   h2o + o2 + 5-hydroxyindoleacetaldehyde => H+ + hydrogen peroxide + 5-hydroxyindoleacetate  (cytosol)
   Genes: LOC100759157 or LOC100760212 or LOC100765484 or LOC113830655 or LOC100760504

31. 5-Hydroxyindoleacetaldehyde:NAD+ oxidoreductase Tryptophan metabolism EC:1.2.1.3
   h2o + NAD+ + 5-hydroxyindoleacetaldehyde <=> 2 H+ + NADH + 5-hydroxyindoleacetate  (cytosol)
   Genes: Aldh7a1 or LOC100757658 or Aldh1b1

32. RE1711, EC 1.1.1.1
   NAD+ + 5-hydroxytryptophol <=> H+ + NADH + 5-hydroxyindoleacetaldehyde  (cytosol)
   Genes: LOC100767633 or LOC100773005 or LOC100756617

Genes: Haao, Aadat, Kyat1, Got2, LOC100771752, Kyat3, LOC100759157, LOC100760212, LOC100765484, LOC113830655, LOC100760504, Aldh7a1, LOC100757658, Aldh1b1, LOC100760000, LOC103163371, Hadha, Hadhb, Acat1, LOC100756470, LOC100757371, Aldh1a2, Aldh3b2, LOC100755596, LOC100761706, LOC100768367, LOC100768654, Aldh9a1, Aldh1a3, Aldh4a1, Aldh2, Auh, Echs1, Gcdh, Hsd17b10, Hadh, Ehhadh, Hsd17b4, LOC100771448, Kmo, Ddc, LOC100767633, LOC100773005, LOC100756617, Maob, LOC100763954, LOC100760815, Aoc2, Ech1

Subsystem: TRYPTOPHAN METABOLISM